Pathway: Cationic antimicrobial peptide (CAMP) resistance - Pseudomonas sp. NC02
KEGG pathway psnc01503
Organism: Pseudomonas sp. NC02 (Prokaryotes > Bacteria > other Gammaproteobacteria > Pseudomonas)
Projected from a reference pathway through KEGG orthologs, so not all of it need apply to this organism.
Only part of this genome's gene assignments is listed here.
Class: Human Diseases > Drug resistance: antimicrobial

## Interactions and regulation (reference wiring, genes placed by orthology)
- C18G peptide activates C0058_24350 [phoQ].
- Polymyxin B (INN)/Colistin (INN) activates C0058_15930 [parS].
- C0058_16710 [prtC]/C0058_23360 [prtC]/C0058_23365 [prtC] inhibits LL-37.
- C0058_06290 [lpxA] activates KDO2-lipid A.

## Genes
- C0058_06290: acyl-ACP--UDP-N-acetylglucosamine O-acyltransferase [K00677; EC 2.3.1.129]
- C0058_16710: serine 3-dehydrogenase [K01406; EC 3.4.24.40]
- C0058_23360: metalloprotease [K01406; EC 3.4.24.40]
- C0058_23365: alkaline metalloproteinase [K01406; EC 3.4.24.40]
- C0058_02590: AMIN domain-containing protein [K01448; EC 3.5.1.28]
- C0058_32250: N-acetylmuramoyl-L-alanine amidase [K01448; EC 3.5.1.28]
- mexA (C0058_06840): MexA family multidrug efflux RND transporter periplasmic adaptor subunit [K03585]
- C0058_21705: efflux RND transporter periplasmic adaptor subunit [K03585]
- C0058_00430: thiol:disulfide interchange protein DsbA\/DsbL [K03673; EC 1.8.4.15]
- C0058_07830: peptidylprolyl isomerase A [K03767; EC 5.2.1.8]
- C0058_07315: PDZ domain-containing protein [K04771; EC 3.4.21.107]
- C0058_12085: lipid IV(A) 4-amino-4-deoxy-L-arabinosyltransferase [K07264; EC 2.4.2.43]
- C0058_16085: lipid IV(A) 4-amino-4-deoxy-L-arabinosyltransferase [K07264; EC 2.4.2.43]
- C0058_24350: HAMP domain-containing protein [K07637; EC 2.7.13.3]
- C0058_16095: bifunctional UDP-glucuronic acid oxidase\/UDP-4-amino-4-deoxy-L-arabinose formyltransferase [K10011; EC 2.1.2.13, 1.1.1.305]
- C0058_16100: undecaprenyl-phosphate 4-deoxy-4-formamido-L-arabinose transferase [K10012; EC 2.4.2.53]
- C0058_25950: bifunctional lysylphosphatidylglycerol flippase\/synthetase MprF [K14205; EC 2.3.2.3]
- C0058_15930: HAMP domain-containing protein [K18072; EC 2.7.13.3]
